De Novo Triacylglycerol Biosynthesis TG(i-24:0/i-22:0/22:0) (PW151767)

Organism: Mus musculus
Category: Metabolic
Propagated by homology from PW044178

Description:
A triglyceride (TG, triacylglycerol, TAG, or triacylglyceride) is an ester derived from glycerol and three fatty acids. Triglycerides are the main constituents of body fat in humans and other animals, as well as vegetable fat. They are also present in the blood to enable the bidirectional transference of adipose fat and blood glucose from the liver, and are a major component of human skin oils. (Wikipedia) De novo biosynthesis of triglycerides is also known as the phosphatidic acid pathway, and it is mainly associated with the liver and adipose tissue. All membrane-localized enzymes are coloured dark green in the image. First, dihydroxyacetone phosphate (or glycerone phosphate) from glycolysis is used by the cytosolic enzyme glycerol-3-phosphate dehydrogenase [NAD(+)] to synthesize sn-glycerol 3-phosphate. Second, the mitochondrial outer membrane enzyme glycerol-3-phosphate acyltransferase esterifies an acyl-group to the sn-1 position of sn-glycerol 3-phosphate to form 1-acyl-sn-glycerol 3-phosphate (lysophosphatidic acid or LPA). The next three steps are localized to the endoplasmic reticulum membrane. The enzyme 1-acyl-sn-glycerol-3-phosphate acyltransferase converts LPA into phosphatidic acid (1,2-diacyl-sn-glycerol 3-phosphate) by esterifying an acyl-group to the sn-2 position of the glycerol backbone. Next, magnesium-dependent phosphatidate phosphatase catalyzes the conversion of phosphatidic acid into diacylglycerol. Last, the enzyme diacylglycerol O-acyltransferase synthesizes triacylglycerol from diacylglycerol and a fatty acyl-CoA.

Reactions among these elements:
1. Dihydroxyacetone phosphate + NADH => Glycerol 3-phosphate + NAD; catalyst: Glycerol-3-phosphate dehydrogenase [NAD(+)], cytoplasmic (Gpd1)
2. Isotetracosanoyl-CoA + Glycerol 3-phosphate => Coenzyme A + LysoPA(i-24:0/0:0); catalyst: Glycerol-3-phosphate acyltransferase (Gpam)
3. LysoPA(i-24:0/0:0) + Isodocosanoyl-CoA => Coenzyme A + PA(i-24:0/i-22:0); catalyst: 1-Acyl-sn-glycerol-3-phosphate acyltransferase
4. PA(i-24:0/i-22:0) + Water => DG(i-24:0/i-22:0/0:0) + Phosphate; catalyst: Phosphatidate phosphatase
5. DG(i-24:0/i-22:0/0:0) + Docosanoyl-CoA => TG(i-24:0/i-22:0/22:0) + Coenzyme A; catalyst: Diacylglycerol O-acyltransferase

Proteins:
Glycerol-3-phosphate dehydrogenase [NAD(+)], cytoplasmic (Gpd1, P13707)

Metabolites:
Coenzyme A; DG(i-24:0/i-22:0/0:0); Dihydroxyacetone phosphate; Docosanoyl-CoA; Glycerol 3-phosphate; Hydrogen Ion; Isodocosanoyl-CoA; Isotetracosanoyl-CoA; LysoPA(i-24:0/0:0); NAD; NADH; PA(i-24:0/i-22:0); Phosphate; TG(i-24:0/i-22:0/22:0); Water